One subsystem of KBase model GCF_000092205.1, a genome-scale metabolic model of Desulfurivibrio alkaliphilus AHT 2: 7 reactions and 14 genes.
The model file names no subsystems; reactions are grouped by the subsystem or pathway that their identifiers have in BiGG, VMH, KEGG or MetaCyc, so a group may be only a fragment of its pathway.

1. hydrogenase (ubiquinone-8: 2 protons), EC 1.18.99.1
   2 H+ [cytosol] + H2 [cytosol] + Ubiquinone-8 [cytosol] -> 2 H+ [extracellular space] + Ubiquinol-8 [cytosol]
   Genes: DAAHT2_RS04005

2. quinone reductase, EC 1.6.5.2, 1.6.5.3
   NADH + H+ + 2-Demethylmenaquinone 8 <-> NAD + 2-Demethylmenaquinol 8  (cytosol)
   Genes: DAAHT2_RS01515

3. formate dehydrogenase (quinone-8: 2 protons), EC 1.2.2.1
   Formate [cytosol] + 3 H+ [cytosol] + Ubiquinone-8 [cytosol] -> CO2 [cytosol] + 2 H+ [extracellular space] + Ubiquinol-8 [cytosol]
   Genes: DAAHT2_RS07080 and DAAHT2_RS07090 and DAAHT2_RS07085 and DAAHT2_RS07075

4. Nitrate reductase (Ubiquinol-8), EC 1.7.99.4
   2 H+ [cytosol] + Nitrate [cytosol] + Ubiquinol-8 [cytosol] -> H2O [cytosol] + 2 H+ [extracellular space] + Nitrite [cytosol] + Ubiquinone-8 [cytosol]
   Genes: (DAAHT2_RS13345 and DAAHT2_RS04180 and DAAHT2_RS04175 and DAAHT2_RS13340) or DAAHT2_RS09680 or (DAAHT2_RS11805 and DAAHT2_RS09690)

5. Nitrate reductase (Menaquinol-8)
   2 H+ [cytosol] + Nitrate [cytosol] + Menaquinol 8 [cytosol] <-> H2O [cytosol] + 2 H+ [extracellular space] + Nitrite [cytosol] + Menaquinone 8 [cytosol]
   Genes: (DAAHT2_RS13345 and DAAHT2_RS04180 and DAAHT2_RS04175 and DAAHT2_RS13340) or DAAHT2_RS09680

6. NADH dehydrogenase (menaquinone-8 & 0 protons), EC 1.6.5.3
   NADH + H+ + Menaquinone 8 -> NAD + Menaquinol 8  (cytosol)
   Genes: DAAHT2_RS01515

7. cytochrome oxidase bd (menaquinol-8: 2 protons)
   0.5 O2 [cytosol] + 2 H+ [cytosol] + Menaquinol 8 [cytosol] -> H2O [cytosol] + 2 H+ [extracellular space] + Menaquinone 8 [cytosol]
   Genes: DAAHT2_RS04005 or DAAHT2_RS04010

Genes: DAAHT2_RS04005, DAAHT2_RS01515, DAAHT2_RS07080, DAAHT2_RS07090, DAAHT2_RS07085, DAAHT2_RS07075, DAAHT2_RS13345, DAAHT2_RS04180, DAAHT2_RS04175, DAAHT2_RS13340, DAAHT2_RS09680, DAAHT2_RS11805, DAAHT2_RS09690, DAAHT2_RS04010

Subsystem: Oxidative Phosphorylation